SRR9205580.asm1 (Gibbons-Lab/2021_microbiome_course_data): Oxidative Phosphorylation
Organism: an organism or community that the file does not name
27 reactions and 32 genes.
The model file names no subsystems; reactions are grouped by the subsystem or pathway that their identifiers have in BiGG, VMH, KEGG or MetaCyc, so a group may be only a fragment of its pathway.

- ADP [cytosol] + 4 H+ [periplasm] + Phosphate [cytosol] <=> ATP [cytosol] + H2O [cytosol] + 3 H+ [cytosol]. ATP synthase (four protons for one ATP) (periplasm) (EC 3.6.3.14), encoded by (k141_28_81 and k141_28_85) or (k141_28_85 and k141_28_86 and k141_28_87).
- ATP [cytosol] + Calcium [extracellular space] + H2O [cytosol] => ADP [cytosol] + Calcium [cytosol] + H+ [cytosol] + Phosphate [cytosol]. Calcium transport via ABC system (EC 3.6.3.8), encoded by k141_27_39.
- 2 Ferricytochrome c C42H52FeN8O6S2 [cytosol] + 2 H+ [cytosol] + Ubiquinol-8 [cytosol] => 2 Ferrocytochrome c C42H53FeN8O6S2 [cytosol] + 2 H+ [periplasm] + Ubiquinone-8 [cytosol]. Ubiquinol   cytochrome c reductase, no gene assigned.
- 2 H+ [cytosol] + 0.5 O2 [cytosol] + Ubiquinol-8 [cytosol] => H2O [cytosol] + 2 H+ [extracellular space] + Ubiquinone-8 [cytosol]. Cytochrome oxidase bd (ubiquinol-8: 2 protons), encoded by k141_34_30 or k141_34_31 or (k141_34_30 and k141_34_31).
- 2 H+ [cytosol] + 0.5 O2 [cytosol] + Ubiquinol-8 [cytosol] => H2O [cytosol] + 2 H+ [periplasm] + Ubiquinone-8 [cytosol]. Cytochrome oxidase bd (ubiquinol-8: 2 protons) (periplasm), encoded by k141_34_30 and k141_34_31.
- Hydrogen [cytosol] + 2 H+ [cytosol] + Ubiquinone-8 [cytosol] => 2 H+ [periplasm] + Ubiquinol-8 [cytosol]. Hydrogenase (ubiquinone-8: 2 protons) (periplasm), encoded by k141_24_9 or (k141_46_15 and k141_46_16).
- D-Lactate + Ubiquinone-8 => Pyruvate + Ubiquinol-8 in the cytosol. D-lactate dehydrogenase, encoded by k141_34_260.
- H2O + Pyruvate + Ubiquinone-8 => Acetate + CO2 + Ubiquinol-8 in the cytosol. Pyruvate oxidase, encoded by k141_27_35.
- 4 H+ [cytosol] + Nicotinamide adenine dinucleotide - reduced [cytosol] + Ubiquinone-8 [cytosol] => 3 H+ [periplasm] + Nicotinamide adenine dinucleotide [cytosol] + Ubiquinol-8 [cytosol]. NADH dehydrogenase (ubiquinone-8 & 3 protons) (periplasm) (EC 1.6.5.3), encoded by (k141_24_9 and k141_34_111 and k141_34_113 and k141_34_115 and k141_34_117 and k141_34_119 and k141_34_120 and k141_34_176) or (k141_24_9 and k141_34_111 and k141_34_113 and k141_34_114 and k141_34_117 and k141_34_118 and k141_34_119 and k141_34_121 and k141_34_176) or (k141_24_9 and k141_34_111 and k141_34_113 and k141_34_114 and k141_34_115 and k141_34_117 and k141_34_119 and k141_34_120 and k141_34_121 and k141_34_176) or (k141_24_9 and k141_34_111 and k141_34_113 and k141_34_114 and k141_34_115 and k141_34_117 and k141_34_118 and k141_34_119 and k141_34_120 and k141_34_121 and k141_34_176).
- H+ + Nicotinamide adenine dinucleotide - reduced + Ubiquinone-8 => Nicotinamide adenine dinucleotide + Ubiquinol-8 in the cytosol. NADH dehydrogenase (ubiquinone-8 ), encoded by k141_34_121 or k141_46_338 or (k141_24_10 and k141_24_9 and k141_34_113 and k141_34_114 and k141_34_115 and k141_34_117 and k141_34_118 and k141_34_119 and k141_34_120 and k141_34_121 and k141_34_176).
- H+ + Nicotinamide adenine dinucleotide phosphate - reduced + Ubiquinone-8 => Nicotinamide adenine dinucleotide phosphate + Ubiquinol-8 in the cytosol. NADPH Quinone Reductase (Ubiquinone-8), encoded by k141_46_338.
- ATP + Phosphate => ADP + Diphosphate in the cytosol. Polyphosphate kinase, encoded by k141_28_115 or k141_39_42.
- ATP + Diphosphate => ADP + Inorganic triphosphate in the cytosol. Polyphosphate kinase, encoded by k141_28_115 or k141_39_42.
- Ubiquinone-8 + Succinate => Fumarate + Ubiquinol-8 in the cytosol. Succinate dehydrogenase (irreversible), encoded by k141_30_68.
- H+ + Nicotinamide adenine dinucleotide phosphate - reduced + Oxidized thioredoxin => Nicotinamide adenine dinucleotide phosphate + Reduced thioredoxin in the cytosol. Thioredoxin reductase (NADPH) (EC 1.6.4.5, 1.8.1.9), encoded by k141_12_120 or k141_17_16 or (k141_12_120 and k141_17_16).
- 2 H+ [cytosol] + Menaquinol 8 [cytosol] + 0.5 O2 [cytosol] => H2O [cytosol] + 2 H+ [periplasm] + Menaquinone 8 [cytosol]. Cytochrome oxidase bd (menaquinol-8: 2 protons) (periplasm), encoded by (k141_34_30 and k141_34_31) or (k141_34_30 and k141_34_31 and k141_40_174 and k141_40_175).
- Hydrogen [cytosol] + 2 H+ [cytosol] + Menaquinone 8 [cytosol] => 2 H+ [periplasm] + Menaquinol 8 [cytosol]. Hydrogenase (menaquinone8: 2 protons) (periplasm), encoded by k141_46_15 and k141_46_16.
- Menaquinol 8 + 2 O2 => 2 H+ + Menaquinone 8 + 2 Superoxide anion in the cytosol. Quinol monooxygenase (menaquinol 8), no gene assigned.
- H+ + Menaquinone 8 + Nicotinamide adenine dinucleotide - reduced => Menaquinol 8 + Nicotinamide adenine dinucleotide in the cytosol. NADH dehydrogenase (menaquinone-8 & 0 protons), encoded by k141_46_338 or (k141_24_9 and k141_34_111 and k141_34_113 and k141_34_114 and k141_34_115 and k141_34_117 and k141_34_118 and k141_34_119 and k141_34_121 and k141_34_176) or (k141_24_10 and k141_24_9 and k141_34_113 and k141_34_114 and k141_34_115 and k141_34_117 and k141_34_118 and k141_34_119 and k141_34_120 and k141_34_121 and k141_34_176).
- 2 H+ [periplasm] + Menaquinol 8 [cytosol] + Thiosulfate [periplasm] => Hydrogen sulfide [periplasm] + 2 H+ [cytosol] + Menaquinone 8 [cytosol] + Sulfite [periplasm]. Thiosulfate Dehydrogenase menaquinone 8  periplasm, encoded by k141_7_74.
- 4 H+ [cytosol] + Menaquinone 8 [cytosol] + Nicotinamide adenine dinucleotide - reduced [cytosol] => 3 H+ [periplasm] + Menaquinol 8 [cytosol] + Nicotinamide adenine dinucleotide [cytosol]. NADH dehydrogenase (menaquinone-8 & 3 protons) (periplasm) (EC 1.6.5.3), encoded by (k141_24_9 and k141_34_111 and k141_34_113 and k141_34_115 and k141_34_117 and k141_34_119 and k141_34_120 and k141_34_176) or (k141_24_9 and k141_34_111 and k141_34_113 and k141_34_114 and k141_34_115 and k141_34_117 and k141_34_119 and k141_34_120 and k141_34_121 and k141_34_176) or (k141_24_9 and k141_34_111 and k141_34_113 and k141_34_114 and k141_34_115 and k141_34_117 and k141_34_118 and k141_34_119 and k141_34_120 and k141_34_121 and k141_34_176).
- 2-Demethylmenaquinone 8 [cytosol] + Hydrogen [cytosol] + 2 H+ [cytosol] => 2-Demethylmenaquinol 8 [cytosol] + 2 H+ [periplasm]. Hydrogenase (Demethylmenaquinone-8: 2 protons) (periplasm) (EC 1.18.99.1), encoded by k141_46_15 and k141_46_16.
- 2-Demethylmenaquinol 8 [cytosol] + Tetrathionate [periplasm] => 2-Demethylmenaquinone 8 [cytosol] + 2 H+ [periplasm] + 2 Thiosulfate [periplasm]. Tetrathionate Dehydrogenase Demethylmenaquinol 8 periplasm, no gene assigned.
- 2-Demethylmenaquinone 8 [cytosol] + 4 H+ [cytosol] + Nicotinamide adenine dinucleotide - reduced [cytosol] => 2-Demethylmenaquinol 8 [cytosol] + 3 H+ [periplasm] + Nicotinamide adenine dinucleotide [cytosol]. NADH dehydrogenase (demethylmenaquinone-8 & 3 protons) (periplasm) (EC 1.6.5.3), encoded by (k141_24_9 and k141_34_111 and k141_34_113 and k141_34_115 and k141_34_117 and k141_34_119 and k141_34_120 and k141_34_176) or (k141_24_9 and k141_34_111 and k141_34_113 and k141_34_114 and k141_34_115 and k141_34_117 and k141_34_119 and k141_34_120 and k141_34_121 and k141_34_176) or (k141_24_9 and k141_34_111 and k141_34_113 and k141_34_114 and k141_34_115 and k141_34_117 and k141_34_118 and k141_34_119 and k141_34_120 and k141_34_121 and k141_34_176).
- 2-Demethylmenaquinol 8 [cytosol] + 2 H+ [periplasm] + Thiosulfate [periplasm] => 2-Demethylmenaquinone 8 [cytosol] + Hydrogen sulfide [periplasm] + 2 H+ [cytosol] + Sulfite [periplasm]. Thiosulfate Dehydrogenase Demethylmenaquinol 8  periplasm, encoded by k141_7_74.
- 2-Demethylmenaquinone 8 + H+ + Nicotinamide adenine dinucleotide - reduced => 2-Demethylmenaquinol 8 + Nicotinamide adenine dinucleotide in the cytosol. NADH dehydrogenase (demethylmenaquinone-8 & 0 protons), encoded by k141_46_338 or (k141_24_9 and k141_34_111 and k141_34_113 and k141_34_114 and k141_34_115 and k141_34_117 and k141_34_118 and k141_34_119 and k141_34_121 and k141_34_176) or (k141_24_10 and k141_24_9 and k141_34_113 and k141_34_114 and k141_34_115 and k141_34_117 and k141_34_118 and k141_34_119 and k141_34_120 and k141_34_121 and k141_34_176).
- 2 H+ [periplasm] + Ubiquinol-8 [cytosol] + Thiosulfate [periplasm] => Hydrogen sulfide [periplasm] + 2 H+ [cytosol] + Ubiquinone-8 [cytosol] + Sulfite [periplasm]. Thiosulfate Dehydrogenase ubiquinone 8  periplasm, encoded by k141_7_74.

Genes: k141_28_81, k141_28_85, k141_28_86, k141_28_87, k141_27_39, k141_34_30, k141_34_31, k141_40_174, k141_40_175, k141_24_9, k141_46_15, k141_46_16, k141_34_260, k141_46_338, k141_34_111, k141_34_113, k141_34_114, k141_34_115, k141_34_117, k141_34_118, k141_34_119, k141_34_121, k141_34_176, k141_24_10, k141_34_120, k141_27_35, k141_28_115, k141_39_42, k141_30_68, k141_12_120, k141_17_16, k141_7_74